Cardiolipin Biosynthesis CL(i-13:0/14:0/16:0/22:0) (SMP0677018)

Organism: Rattus norvegicus
Category: Metabolite Pathway / Metabolic
Propagated by homology from SMP0231325

Description:
Cardiolipin (CL) is an important component of the inner mitochondrial membrane where it constitutes about 20% of the total lipid composition. It is essential for the optimal function of numerous enzymes that are involved in mitochondrial energy metabolism (Wikipedia). Cardiolipin biosynthesis occurs mainly in the mitochondria, but there also exists an alternative synthesis route for CDP-diacylglycerol that takes place in the endoplasmic reticulum. This second route may supplement this pathway. All membrane-localized enzymes are coloured dark green in the image. First, dihydroxyacetone phosphate (or glycerone phosphate) from glycolysis is used by the cytosolic enzyme glycerol-3-phosphate dehydrogenase [NAD(+)] to synthesize sn-glycerol 3-phosphate. Second, the mitochondrial outer membrane enzyme glycerol-3-phosphate acyltransferase esterifies an acyl-group to the sn-1 position of sn-glycerol 3-phosphate to form 1-acyl-sn-glycerol 3-phosphate (lysophosphatidic acid or LPA). Third, the enzyme 1-acyl-sn-glycerol-3-phosphate acyltransferase converts LPA into phosphatidic acid (PA or 1,2-diacyl-sn-glycerol 3-phosphate) by esterifying an acyl-group to the sn-2 position of the glycerol backbone. PA is then transferred to the inner mitochondrial membrane to continue cardiolipin synthesis. Fourth, magnesium-dependent phosphatidate cytidylyltransferase catalyzes the conversion of PA into CDP-diacylglycerol. Fifth, CDP-diacylglycerol--glycerol-3-phosphate 3-phosphatidyltransferase synthesizes phosphatidylglycerophosphate (PGP). Sixth, phosphatidylglycerophosphatase and protein-tyrosine phosphatase dephosphorylates PGP to form phosphatidylglycerol (PG). Last, cardiolipin synthase catalyzes the synthesis of cardiolipin by transferring a phosphatidyl group from a second CDP-diacylglycerol to PG. It requires a divalent metal cation cofactor.

References:
PMID 15057822, PMID 22673903, PMID 15489334, PMID 15632090